Cardiolipin Biosynthesis CL(i-12:0/15:0/a-21:0/24:0) (SMP0679660)

Organism: Rattus norvegicus
Category: Metabolite Pathway / Metabolic
Propagated by homology from SMP0232494

Summary
Cardiolipin (CL) is an important component of the inner mitochondrial membrane where it constitutes about 20% of the total lipid composition. It is essential for the optimal function of numerous enzymes that are involved in mitochondrial energy metabolism (Wikipedia). Cardiolipin biosynthesis occurs mainly in the mitochondria, but there also exists an alternative synthesis route for CDP-diacylglycerol that takes place in the endoplasmic reticulum. This second route may supplement this pathway. All membrane-localized enzymes are coloured dark green in the image. First, dihydroxyacetone phosphate (or glycerone phosphate) from glycolysis is used by the cytosolic enzyme glycerol-3-phosphate dehydrogenase [NAD(+)] to synthesize sn-glycerol 3-phosphate. Second, the mitochondrial outer membrane enzyme glycerol-3-phosphate acyltransferase esterifies an acyl-group to the sn-1 position of sn-glycerol 3-phosphate to form 1-acyl-sn-glycerol 3-phosphate (lysophosphatidic acid or LPA). Third, the enzyme 1-acyl-sn-glycerol-3-phosphate acyltransferase converts LPA into phosphatidic acid (PA or 1,2-diacyl-sn-glycerol 3-phosphate) by esterifying an acyl-group to the sn-2 position of the glycerol backbone. PA is then transferred to the inner mitochondrial membrane to continue cardiolipin synthesis. Fourth, magnesium-dependent phosphatidate cytidylyltransferase catalyzes the conversion of PA into CDP-diacylglycerol. Fifth, CDP-diacylglycerol--glycerol-3-phosphate 3-phosphatidyltransferase synthesizes phosphatidylglycerophosphate (PGP). Sixth, phosphatidylglycerophosphatase and protein-tyrosine phosphatase dephosphorylates PGP to form phosphatidylglycerol (PG). Last, cardiolipin synthase catalyzes the synthesis of cardiolipin by transferring a phosphatidyl group from a second CDP-diacylglycerol to PG. It requires a divalent metal cation cofactor.

References
PMID 15057822, PMID 22673903, PMID 15489334, PMID 15632090